Phosphatidylethanolamine Biosynthesis PE(15:0/20:4(7E,9E,11Z,13E)-3OH(5S,6R,15S)) (SMP0127150, PW128769)

Organism: Homo sapiens
Category: Metabolite Pathway / Metabolic

Description
Phosphatidylethanolamines (PE) are a class of phospholipids that incorporate a phosphoric acid headgroup into a diacylglycerol backbone. They are the second most abundant phospholipid in eukaryotic cell membranes, and contrary to phosphatidylcholine, it is concentrated with phosphatidylserine in the cell membrane's inner leaflet. In Homo sapiens, there exist two phosphatidylethanolamine biosynthesis pathways. In the visualization, all enzymes that are dark green in colour are membrane-localized. The first pathway synthesizes phosphatidylethanolamine from ethanolamine via the Kennedy pathway. First, the cytosol-localized enzyme choline/ethanolamine kinase catalyzes the conversion of choline into phosphocholine. Second, choline-phosphate cytidylyltransferase, localized to the endoplasmic reticulum membrane, catalyzes the conversion of phosphocholine to CDP-choline. Last, choline/ethanolaminephosphotransferase catalyzes phosphatidylcholine biosynthesis from CDP-choline. It requires either magnesium or manganese ions as cofactors. Phosphatidylethanolamine is also synthesized from phosphatidylserine at the mitochondrial inner membrane by phosphatidylserine decarboxylase. Phosphatidylserine, itself, is synthesized using a base-exchange reaction with phosphatidylcholine. This reaction is catalyzed by phosphatidylserine synthase which is located in the endoplasmic reticulum membrane.

Proteins
Choline/ethanolamine kinase (CHKB, Q9Y259); Ethanolamine-phosphate cytidylyltransferase (PCYT2, Q99447); PhosphatidylSerine SYnthase; Choline/EthanolaminePhosphoTransferase

Genes in the diagram
CHKA, PTDSS1, PISD, CEPT1

Metabolites
Adenosine diphosphate; Adenosine triphosphate; Carbon dioxide; CDP-ethanolamine; Choline; Cytidine monophosphate; Cytidine triphosphate; Ethanolamine; Hydrogen Ion; L-Serine; O-Phosphoethanolamine; Phosphatidylcholine; Pyrophosphate

Reactions among these elements
1. Ethanolamine + Adenosine triphosphate => O-Phosphoethanolamine + Adenosine diphosphate + Hydrogen Ion; catalyst: Choline/ethanolamine kinase (CHKA)
2. Cytidine triphosphate + O-Phosphoethanolamine => Pyrophosphate + CDP-ethanolamine; catalyst: Ethanolamine-phosphate cytidylyltransferase (PCYT2)

References
PMID 22791820, PMID 10893425, PMID 19915674, PMID 1618328, PMID 16554811, PMID 15489334, PMID 9083101, PMID 14702039